Folate biosynthesis in an organism or community that the file does not name
Subsystem of model_spneumoniaeR6 (BioSystemsUM/BioISO), a genome-scale metabolic model of an organism or community that the file does not name. It holds 15 reactions and 6 genes.

1. Chorismate+L-Glutamine=>4-Amino-4-deoxychorismate+L-Glutamate, EC 2.6.1.85
   Chorismate + L-Glutamine → 4-Amino-4-deoxychorismate + L-Glutamate  (cytoplasmic)
   Genes: pabB [spr0582]
   KEGG R01716

2. ATP+Dihydropteroate+L-Glutamate=>ADP+Orthophosphate+Dihydrofolate, EC 6.3.2.12, 6.3.2.17
   ATP + Dihydropteroate + L-Glutamate → Orthophosphate + Dihydrofolate + ADP  (cytoplasmic)
   Genes: folC [spr0178]
   KEGG R02237

3. Dihydrofolate+NADPH+H+=>Tetrahydrofolate+NADP+, EC 1.5.1.3
   H+ + Dihydrofolate + NADPH → Tetrahydrofolate + NADP+  (cytoplasmic)
   Genes: dfr [spr1429]
   KEGG R00939

4. Dihydrofolate+NADH+H+=>Tetrahydrofolate+NAD+, EC 1.5.1.3
   NADH + H+ + Dihydrofolate → Tetrahydrofolate + NAD+  (cytoplasmic)
   Genes: dfr [spr1429]
   KEGG R00936

5. 4-Amino-4-deoxychorismate=>4-Aminobenzoate+Pyruvate, EC 4.1.3.38
   4-Amino-4-deoxychorismate → Pyruvate + 4-Aminobenzoate  (cytoplasmic)
   Genes: pabB [spr0582]
   KEGG R05553

6. 2-Amino-4-hydroxy-6-hydroxymethyl-7,8-dihydropteridine+4-Aminobenzoate=>Dihydropteroate+H2O, EC 2.5.1.15
   2-Amino-4-hydroxy-6-hydroxymethyl-7,8-dihydropteridine + 4-Aminobenzoate → H2O + Dihydropteroate  (cytoplasmic)
   Genes: sulA [spr0266]
   KEGG R03066

7. 2-Amino-7,8-dihydro-4-hydroxy-6-(diphosphooxymethyl)pteridine+4-Aminobenzoate=>Diphosphate+Dihydropteroate, EC 2.5.1.15
   2-Amino-7,8-dihydro-4-hydroxy-6-(diphosphooxymethyl)pteridine + 4-Aminobenzoate → Dihydropteroate + Diphosphate  (cytoplasmic)
   Genes: sulA [spr0266]
   KEGG R03067

8. 7,8-Dihydroneopterin3'-triphosphate+H2O<=>2,5-Diamino-6-(5'-triphosphoryl-3',4'-trihydroxy-2'-oxopentyl)-amino-4-oxopyrimidine, EC 3.5.4.16
   H2O + 7,8-Dihydroneopterin 3'-triphosphate ⇌ 2,5-Diamino-6-(5'-triphosphoryl-3',4'-trihydroxy-2'-oxopentyl)-amino-4-oxopyrimidine  (cytoplasmic)
   Genes: folE [spr0268]
   KEGG R04639

9. GTP+H2O=>Formamidopyrimidinenucleosidetriphosphate, EC 3.5.4.16
   H2O + GTP → Formamidopyrimidine nucleoside triphosphate  (cytoplasmic)
   Genes: folE [spr0268]
   KEGG R00428

10. Formamidopyrimidinenucleosidetriphosphate+H2O=>2,5-Diaminopyrimidinenucleosidetriphosphate+Formate, EC 3.5.4.16
   H2O + Formamidopyrimidine nucleoside triphosphate → Formate + 2,5-Diaminopyrimidine nucleoside triphosphate  (cytoplasmic)
   Genes: folE [spr0268]
   KEGG R05046

11. 2,5-Diaminopyrimidinenucleosidetriphosphate=>2,5-Diamino-6-(5'-triphosphoryl-3',4'-trihydroxy-2'-oxopentyl)-amino-4-oxopyrimidine, EC 3.5.4.16
   2,5-Diaminopyrimidine nucleoside triphosphate → 2,5-Diamino-6-(5'-triphosphoryl-3',4'-trihydroxy-2'-oxopentyl)-amino-4-oxopyrimidine  (cytoplasmic)
   Genes: folE [spr0268]
   KEGG R05048

12. Folate+2NADH+2H+=>Tetrahydrofolate+2NAD+, EC 1.5.1.3
   2 NADH + Folate + 2 H+ → Tetrahydrofolate + 2 NAD+  (cytoplasmic)
   Genes: dfr [spr1429]
   KEGG R00937

13. 7,8-Dihydroneopterin3'-triphosphate+3H2O=>2-Amino-4-hydroxy-6-(D-erythro-1,2,3-trihydroxypropyl)-7,8-dihydropteridine+3Orthophosphate, EC 3.1.3.1
   3 H2O + 7,8-Dihydroneopterin 3'-triphosphate → 2-Amino-4-hydroxy-6-(D-erythro-1,2,3-trihydroxypropyl)-7,8-dihydropteridine + 3 Orthophosphate  (cytoplasmic)
   KEGG R04620

14. 2-Amino-4-hydroxy-6-(D-erythro-1,2,3-trihydroxypropyl)-7,8-dihydropteridine=>Glycolaldehyde+2-Amino-4-hydroxy-6-hydroxymethyl-7,8-dihydropteridine, EC 4.1.2.25
   2-Amino-4-hydroxy-6-(D-erythro-1,2,3-trihydroxypropyl)-7,8-dihydropteridine → 2-Amino-4-hydroxy-6-hydroxymethyl-7,8-dihydropteridine + Glycolaldehyde  (cytoplasmic)
   Genes: sulD [spr0269]
   KEGG R03504

15. ATP+2-Amino-4-hydroxy-6-hydroxymethyl-7,8-dihydropteridine=>AMP+2-Amino-7,8-dihydro-4-hydroxy-6-(diphosphooxymethyl)pteridine, EC 2.7.6.3
   2-Amino-4-hydroxy-6-hydroxymethyl-7,8-dihydropteridine + ATP → AMP + 2-Amino-7,8-dihydro-4-hydroxy-6-(diphosphooxymethyl)pteridine  (cytoplasmic)
   Genes: sulD [spr0269]
   KEGG R03503

Genes: sulD, pabB, folE, dfr, sulA, folC